One subsystem of AGORA2 Escherichia coli KTE221, a genome-scale metabolic model of Escherichia coli KTE221, version 2.01: 19 reactions and 12 genes.

- L-alanine + H+ + Pimeloyl-CoA <=> 8-Amino-7-oxononanoate + CO2 + CoA in the cytosol. 8-amino-7-oxononanoate synthase (EC 2.3.1.47), no gene assigned. MetaNetX MNXR733.
- 8-Amino-7-oxononanoate + S-Adenosyl-L-methionine <=> S-Adenosyl-4-methylthio-2-oxobutanoate + 7,8-Diaminononanoate in the cytosol. adenosylmethionine-8-amino-7-oxononanoate transaminase (EC 2.6.1.62), encoded by 1181767.3.1049.peg. MetaNetX MNXR700.
- ATP + CO2 + 7,8-Diaminononanoate => ADP + Dethiobiotin + 3 H+ + phosphate in the cytosol. dethiobiotin synthase (EC 6.3.3.3), encoded by 1181767.3.1053.peg or 1181767.3.2041.peg. MetaNetX MNXR1455.
- S-Adenosyl-L-methionine + Dethiobiotin + Sulfur => Biotin + 5-Deoxyadenosine + H+ + L-methionine in the cytosol. Biotin synthase (EC 2.8.1.6), encoded by 1181767.3.1050.peg. MetaNetX MNXR81823.
- Biotin amide + H2O <=> Biotin + Ammonium in the cytosol. Biotin-amide amidohydrolase, encoded by A17G_RS18470 or WP_001295506.1.
- d-biotin d-sulfoxide + H+ + NADH => Biotin + H2O + NAD+ in the cytosol. Biotin sulfoxide reductase (EC 1.-.-.-), encoded by A17G_RS20600. MetaNetX MNXR26767.
- d-biotin d-sulfoxide + H+ + NADPH => Biotin + H2O + NADP+ in the cytosol. Biotin sulfoxide reductase (EC 1.-.-.-), encoded by A17G_RS20600. MetaNetX MNXR26768.
- Holocarboxylase (biotin covalent bound to Lys residue of apoC) + ATP + Bicarbonate => ADP + Carboxybiotin-carboxyl-carrier protein + H+ + phosphate in the cytosol. biotin-carboxyl-carrier-protein:carbon-dioxide ligase (ADP-forming), encoded by (A17G_RS00080 and A17G_RS18385 and A17G_RS00085 and unknown gene) or WP_000815573.1.
- Biocytin + H2O => Biotin + L-lysine in the cytosol. Biotinidase (Biotin) (EC 3.5.1.12), encoded by WP_001295506.1 or A17G_RS18470. MetaNetX MNXR96331.
- S-Adenosyl-L-methionine + Malonyl-CoA => S-Adenosyl-L-homocysteine + Malonyl-CoA methyl ester in the cytosol. Malonyl-CoA methyltransferase BioC (EC 2.1.1.197), no gene assigned.
- H+ + Malonyl-[acyl-carrier protein] + Malonyl-CoA methyl ester => 3-ketoglutaryl-ACP methyl ester + CO2 + CoA in the cytosol. Malonyl-CoA condensation catalyzed by FabH, no gene assigned.
- 3-ketoglutaryl-ACP methyl ester + H+ + NADPH => 3-hydroxyglutaryl-ACP methyl ester + NADP+ in the cytosol. 3-ketoacyl-ACP-reductase (FabG), no gene assigned.
- 3-hydroxyglutaryl-ACP methyl ester => Enoylglutaryl-ACP methyl ester + H2O in the cytosol. 3-hydroxyacyl-ACP-dehydratase (FabZ), no gene assigned.
- Enoylglutaryl-ACP methyl ester + H+ + NADPH => Glutaryl-ACP methyl ester + NADP+ in the cytosol. Enoyl-ACP-reductase (FabI), no gene assigned.
- Glutaryl-ACP methyl ester + H+ + Malonyl-[acyl-carrier protein] => 3-ketopimeloyl-ACP methyl ester + acyl carrier protein + CO2 in the cytosol. Glutaryl-ACP condensation catalyzed by FabB or FabF, no gene assigned.
- 3-ketopimeloyl-ACP methyl ester + H+ + NADPH => 3-hydroxypimeloyl-ACP methyl ester + NADP+ in the cytosol. 3-ketoacyl-ACP-reductase (FabG), no gene assigned.
- 3-hydroxypimeloyl-ACP methyl ester => Enoylpimeloyl-ACP methyl ester + H2O in the cytosol. 3-hydroxyacyl-ACP-dehydratase (FabZ), no gene assigned.
- Enoylpimeloyl-ACP methyl ester + H+ + NADPH => NADP+ + Pimeloyl-ACP methyl ester in the cytosol. Enoyl-ACP-reductase (FabI), no gene assigned.
- H2O + Pimeloyl-ACP methyl ester => H+ + methanol + Pimeloyl-ACP in the cytosol. Cleavage of ester from pimeloyl-ACP methyl ester (BioH) (EC 3.1.1.85), encoded by 1181767.3.4020_4.peg.

Subsystem: Biotin metabolism